Folate metabolism in Lachnoclostridium nov ERR2221145
Subsystem of AGORA2 Lachnoclostridium nov ERR2221145, a genome-scale metabolic model of Lachnoclostridium nov ERR2221145, version 2.01. It holds 13 reactions and 13 genes.
Reactions are grouped by the subsystem they have in other AGORA2 strains.

reaction | equation | compartment | EC | gene rule | PMID
4-amino-4-deoxychorismate synthase | chorismate + L-glutamine -> 4-amino-4-deoxychorismate + L-glutamate | cytoplasm | 2.6.1.85 | ERR2221145.contigs.RAST.CDS.2699 | -
dihydrofolate synthase | ATP + Dihydropteroate + L-glutamate -> ADP + 7,8-Dihydrofolate + H+ + phosphate | cytoplasm | 6.3.2.12 | ERR2221145.contigs.RAST.CDS.5096 and ERR2221145.contigs.RAST.CDS.5096 | -
dihydrofolate reductase | 7,8-Dihydrofolate + NADP+ <-> Folate + NADPH | cytoplasm | 1.5.1.3 | ERR2221145.contigs.RAST.CDS.3344 or ERR2221145.contigs.RAST.CDS.3174 or ERR2221145.contigs.RAST.CDS.3175 or ERR2221145.contigs.RAST.CDS.433 | -
Dihydrofolate Reductase | 7,8-Dihydrofolate + H+ + NADPH <-> NADP+ + 5,6,7,8-Tetrahydrofolate | cytoplasm | 1.5.1.3 | ERR2221145.contigs.RAST.CDS.3344 or ERR2221145.contigs.RAST.CDS.433 or ERR2221145.contigs.RAST.CDS.3175 or ERR2221145.contigs.RAST.CDS.3174 | -
TetrahydrofolateL-glutamate gamma-ligase (ADP-forming) | ATP + L-glutamate + 5,6,7,8-Tetrahydrofolate -> ADP + H+ + phosphate + Tetrahydrofolyl-[Glu](2) | cytoplasm | 6.3.2.17 | ERR2221145.contigs.RAST.CDS.5096 and ERR2221145.contigs.RAST.CDS.5096 | -
Formate-Tetrahydrofolate Ligase | ATP + Formate + 5,6,7,8-Tetrahydrofolate -> 10-Formyltetrahydrofolate + ADP + phosphate | cytoplasm | 6.3.2.17 | ERR2221145.contigs.RAST.CDS.5822 | -
Folylpolyglutamate Synthetase (10Fthf) | 10-Formyltetrahydrofolate + ATP + 4 L-glutamate -> 10-formyltetrahydrofolate-[Glu](5) + ADP + 3 H2O + H+ + phosphate | cytoplasm | 6.3.2.17 | ERR2221145.contigs.RAST.CDS.5096 and ERR2221145.contigs.RAST.CDS.5096 | -
Methenyltetrahydrofolate Cyclohydrolase | H2O + 5,10-Methenyltetrahydrofolate <-> 10-Formyltetrahydrofolate + H+ | cytoplasm | 3.5.4.9 | ERR2221145.contigs.RAST.CDS.5822 or (ERR2221145.contigs.RAST.CDS.1367 and ERR2221145.contigs.RAST.CDS.1367) | -
Meso-diaminopimelate D-dehydrogenase | meso-2,6-Diaminoheptanedioate + H2O + NADP+ <-> H+ + L-2-Amino-6-oxopimelate + NADPH + Ammonium | cytoplasm | 1.4.1.16 | ERR2221145.contigs.RAST.CDS.4787 | -
Formiminotetrahydrofolate Cyclodeaminase (Ec 4.3.1.4) | 5-Formiminotetrahydrofolate + 2 H+ <-> 5,10-Methenyltetrahydrofolate + Ammonium | cytoplasm | 3.2.1.18 | ERR2221145.contigs.RAST.CDS.1368 | -
Methylenetetrahydrofolate Dehydrogenase (NADP) | 5,10-Methylenetetrahydrofolate + NADP+ <-> 5,10-Methenyltetrahydrofolate + NADPH | cytoplasm | 1.5.1.5 | ERR2221145.contigs.RAST.CDS.1367 and ERR2221145.contigs.RAST.CDS.1367 | -
5-Formethyltetrahydrofolate Cyclo-Ligase | 5-formyltetrahydrofolate(2-) + ATP -> ADP + 5,10-Methenyltetrahydrofolate + phosphate | cytoplasm | 6.3.3.2 | ERR2221145.contigs.RAST.CDS.4582 | -
methylenetetrahydrofolate reductase NADPH2 | 5-Methyltetrahydrofolate + NADP+ <-> 2 H+ + 5,10-Methylenetetrahydrofolate + NADPH | cytoplasm | 1.5.1.20 | ERR2221145.contigs.RAST.CDS.3711 or ERR2221145.contigs.RAST.CDS.807 | -